1122992.3 (emmamglass/bacterialvaginosis_interactions): Glycerophospholipid metabolism
Organism: Hoylesella timonensis 4401737 = DSM 22865 = JCM 15640
18 reactions and 11 genes.
The model file names no subsystems; reactions are grouped by the subsystem or pathway that their identifiers have in BiGG, VMH, KEGG or MetaCyc, so a group may be only a fragment of its pathway.
Identifiers like dal:Dalk_2094 are KEGG genes, often of other species, which seem to stand in for this genome's matching genes.

- L-1-Lysophosphatidylethanolamine + H2O ⇌ Carboxylic acid + Glycerophosphoethanolamine + H+ in the cytosol. L-2-Lysophosphatidylethanolamine aldehydohydrolase (EC 3.1.1.5), encoded by dal:Dalk_2094.
- L-2-Lysophosphatidylethanolamine + H2O ⇌ Carboxylic acid + H+ + Glycerophosphoethanolamine in the cytosol. 1-Acyl-sn-glycero-3-phosphoethanolamine aldehydohydrolase (EC 3.1.1.5), encoded by dal:Dalk_2094.
- 2-Lysolecithin + H2O ⇌ Carboxylic acid + H+ + Glycerophosphocholine in the cytosol. 2-Lysophosphatidylcholine Acylhydrolase (EC 3.1.1.5), encoded by dal:Dalk_2094.
- 3-Lysolecithin + H2O ⇌ Glycerophosphocholine + Fatty acid + H+ in the cytosol. 2-Acyl-sn-glycero-3-phosphocholine acylhydrolase (EC 3.1.1.5), encoded by dal:Dalk_2094.
- H2O + Glycerophosphocholine → Choline + H+ + Glycerol-3-phosphate in the cytosol. Sn-Glycero-3-Phosphocholine Glycerophosphohydrolase (EC 3.1.4.2, 3.1.4.46), encoded by euz:DVS28_a5011.
- Glycerol-3-phosphate + CDP-diacylglycerol ⇌ CMP + H+ + Phosphatidylglycerophosphate in the cytosol. CDPdiacylglycerol:sn-glycerol-3-phosphate 3-phosphatidyltransferase (EC 2.7.8.5), encoded by bis:DXK01_019925.
- Phosphatidylglycerophosphate + H2O ⇌ Phosphatidylglycerol + Phosphate in the cytosol. Phosphatidylglycerophosphate phosphohydrolase (EC 3.1.3.27), encoded by pro:HMPREF0669_00352.
- 2 Phosphatidylglycerol ⇌ Cardiolipin + Glycerol in the cytosol. cardiolipin synthase (EC 2.7.8.-), encoded by peo:AS203_00890 or poc:NCTC13071_01898.
- NAD + Glycerol-3-phosphate ⇌ NADH + H+ + Glycerone-phosphate in the cytosol. 1.1.1.8-RXN (EC 1.1.1.94), encoded by peo:AS203_06570 or fmr:Fuma_00470.
- NADP + Glycerol-3-phosphate ⇌ NADPH + H+ + Glycerone-phosphate in the cytosol. Glycerol-3-Phosphate Dehydrogenase (Nad(P)+)-(Nadp) (EC 1.1.1.94), encoded by peo:AS203_06570 or fmr:Fuma_00470.
- CTP + Glycerol-3-phosphate ⇌ CDPglycerol + PPi in the cytosol. CTP:sn-glycerol-3-phosphate cytidylyltransferase (EC 2.7.7.39), no gene assigned.
- Lecithin + H2O ⇌ H+ + Choline + 1,2-diacyl-sn-glycerol 3-phosphate in the cytosol. Phosphatidylcholine phosphatidohydrolase (EC 3.1.4.4), encoded by fsi:Flexsi_0525.
- CTP + 1,2-diacyl-sn-glycerol 3-phosphate ⇌ PPi + CDP-diacylglycerol in the cytosol. CTP:phosphatidate cytidyltransferase (EC 2.7.7.41), encoded by peo:AS203_01940.
- H2O + Phosphatidylethanolamine ⇌ H+ + Aminoethanol + 1,2-diacyl-sn-glycerol 3-phosphate in the cytosol. Phosphatidylethanolamine phosphatidohydrolase (EC 3.1.4.4), encoded by fsi:Flexsi_0525.
- H2O + Glycerophosphoethanolamine → Aminoethanol + H+ + Glycerol-3-phosphate in the cytosol. Glycerophosphodiester phosphodiesterase (Glycerophosphoethanolamine) (EC 3.1.4.2, 3.1.4.46), encoded by euz:DVS28_a5011.
- ps_BS + H+ ⇌ Phosphatidylethanolamine + CO2 in the cytosol. Phsophatidyl-L-serine carboxy-lyase (EC 4.1.1.65), encoded by pro:HMPREF0669_01145.
- CDPethanolamine + 1,2-Diacyl-sn-glycerol ⇌ CMP + H+ + Phosphatidylethanolamine in the cytosol. CDPethanolamine:1,2-diacylglycerol ethanolaminephosphotransferase (EC 2.7.8.1), no gene assigned.
- CTP + Phosphoethanolamine ⇌ PPi + CDPethanolamine in the cytosol. CTP:ethanolamine-phosphate cytidylyltransferase (EC 2.7.7.14), no gene assigned.

Genes: dal:Dalk_2094, pro:HMPREF0669_00352, bis:DXK01_019925, pro:HMPREF0669_01145, euz:DVS28_a5011, peo:AS203_00890, poc:NCTC13071_01898, peo:AS203_06570, fmr:Fuma_00470, peo:AS203_01940, fsi:Flexsi_0525